One subsystem of Gut microbiome atlas model msp_0479, a genome-scale metabolic model of [Eubacterium] sp. Marseille-P5640 (metagenomic species pangenome msp_0479): 3 reactions.
The model file names no subsystems; reactions are grouped by the subsystem or pathway that their identifiers have in BiGG, VMH, KEGG or MetaCyc, so a group may be only a fragment of its pathway.

reaction | equation | compartment | EC | gene rule | PMID
L-Glutamate racemase | L-Glutamate <=> D-Glutamate | cytosol | 5.1.1.3 | - | -
UDP-N-acetylmuramoyl-L-alanine:D-glutamate ligase(ADP-forming) | ATP + D-Glutamate + UDP-N-acetylmuramoyl-L-alanine => ADP + Phosphate + H+ + UDP-N-acetylmuramoyl-L-alanyl-D-glutamate | cytosol | 6.3.2.9 | - | -
UDP-N-acetylmuramate:L-alanine ligase (ADP-forming) | ATP + L-Alanine + UDP-MurNAc => ADP + Phosphate + H+ + UDP-N-acetylmuramoyl-L-alanine | cytosol | 6.3.2.8 | - | -

Subsystem: D-Glutamine and D-glutamate metabolism